Pathway: Ubiquinone and other terpenoid-quinone biosynthesis - Mycolicibacterium smegmatis INHR2
KEGG pathway msh00130
Organism: Mycolicibacterium smegmatis INHR2 (Prokaryotes > Bacteria > Actinomycetota > Mycolicibacterium)
Genes are placed on KEGG's reference pathway by orthology. The organism may not use every step.
Class: Metabolism > Metabolism of cofactors and vitamins

Menaquinone biosynthesis, chorismate (+ polyprenyl-PP) => menaquinol (module M00116, partly present):
1) Chorismate <=> Isochorismate (R01717, EC 5.4.4.2). Catalysed by isochorismate synthase: LI98_09610.
2) Isochorismate => 2-Succinyl-5-enolpyruvyl-6-hydroxy-3-cyclohexene-1-carboxylate. Isochorismate + 2-Oxoglutarate <=> 2-Succinyl-5-enolpyruvyl-6-hydroxy-3-cyclohexene-1-carboxylate + CO2 (R08165, EC 2.2.1.9). Catalysed by 2-succinyl-5-enolpyruvyl-6-hydroxy-3-cyclohexene-1-carboxylate synthase: LI98_05515.
3) 2-Succinyl-5-enolpyruvyl-6-hydroxy-3-cyclohexene-1-carboxylate => (1R,6R)-6-Hydroxy-2-succinylcyclohexa-2,4-diene-1-carboxylate. Reaction R08166. No gene is listed for this step.
4) (1R,6R)-6-Hydroxy-2-succinylcyclohexa-2,4-diene-1-carboxylate => 2-Succinylbenzoate. 2-Succinylbenzoate + H2O <=> (1R,6R)-6-Hydroxy-2-succinylcyclohexa-2,4-diene-1-carboxylate (R04031, EC 4.2.1.113). Catalysed by o-succinylbenzoate synthase: LI98_17330, LI98_05485.
5) 2-Succinylbenzoate => 2-Succinylbenzoyl-CoA. ATP + 2-Succinylbenzoate + CoA <=> AMP + Diphosphate + 2-Succinylbenzoyl-CoA (R04030, EC 6.2.1.26). Catalysed by o-succinylbenzoate---CoA ligase: LI98_05275.
6) 2-Succinylbenzoyl-CoA <=> 1,4-Dihydroxy-2-naphthoyl-CoA. 2-Succinylbenzoyl-CoA <=> 1,4-Dihydroxy-2-naphthoyl-CoA + H2O (R07263, EC 4.1.3.36). Catalysed by naphthoate synthase: LI98_05340.
7) 1,4-Dihydroxy-2-naphthoyl-CoA => 1,4-Dihydroxy-2-naphthoate. 1,4-Dihydroxy-2-naphthoyl-CoA + H2O <=> 1,4-Dihydroxy-2-naphthoate + CoA (R07262, EC 3.1.2.28). Catalysed by 1,4-dihydroxy-2-naphthoyl-CoA hydrolase: LI98_18050.
8) 1,4-Dihydroxy-2-naphthoate + all-trans-Polyprenyl diphosphate => Demethylmenaquinol. all-trans-Polyprenyl diphosphate + 1,4-Dihydroxy-2-naphthoate <=> Demethylmenaquinol + Diphosphate + CO2 (R10757, EC 2.5.1.74). Catalysed by 1,4-dihydroxy-2-naphthoate polyprenyltransferase: LI98_04895.
9) Demethylmenaquinol => Menaquinol. Demethylmenaquinol + S-Adenosyl-L-methionine <=> Menaquinol + S-Adenosyl-L-homocysteine (R09736, EC 2.1.1.163). Catalysed by demethylmenaquinone methyltransferase / 2-methoxy-6-polyprenyl-1,4-benzoquinol methylase: LI98_05545.

Further reactions:
* 2-Methoxy-6-all-trans-polyprenyl-1,4-benzoquinol => 5-Methoxy-2-methyl-3-(all-trans-polyprenyl)benzene-1,4-diol. S-Adenosyl-L-methionine + 2-Methoxy-6-all-trans-polyprenyl-1,4-benzoquinol <=> S-Adenosyl-L-homocysteine + 5-Methoxy-2-methyl-3-(all-trans-polyprenyl)benzene-1,4-diol (R09737, EC 2.1.1.201). Catalysed by demethylmenaquinone methyltransferase / 2-methoxy-6-polyprenyl-1,4-benzoquinol methylase: LI98_05545.
* Phylloquinone => Phylloquinol. Phylloquinone + NADH + H+ <=> Phylloquinol + NAD+ (R03816, EC 1.6.5.2). Catalysed by NAD(P)H dehydrogenase (quinone): LI98_27525, LI98_01425; NAD(P)H dehydrogenase (quinone): LI98_11815, LI98_20720.
* Menaquinone => Menaquinol. Menaquinone + H+ + NADH <=> Menaquinol + NAD+ (R02964, EC 1.6.5.2). Catalysed by NAD(P)H dehydrogenase (quinone): LI98_27525, LI98_01425; NAD(P)H dehydrogenase (quinone): LI98_11815, LI98_20720.
* 2-Polyprenyl-6-methoxy-1,4-benzoquinone + S-Adenosyl-L-methionine <=> 2-Polyprenyl-3-methyl-6-methoxy-1,4-benzoquinone + S-Adenosyl-L-homocysteine (R08774). Catalysed by demethylmenaquinone methyltransferase / 2-methoxy-6-polyprenyl-1,4-benzoquinol methylase: LI98_05545.
